# Metabolic pathways - Alicyclobacillus curvatus (part 3 of 8)
KEGG pathway acur01100
Organism: Alicyclobacillus curvatus (Prokaryotes > Bacteria > Bacilli > Alicyclobacillus)
The steps and any description are KEGG's general ones. This genome's genes are matched to them by orthology.

## Fatty acid biosynthesis, initiation (module M00082, complete in this genome)
(2) Malonyl-CoA <=> Malonyl-[acyl-carrier protein]. Malonyl-CoA + Acyl-carrier protein <=> CoA + Malonyl-[acyl-carrier protein] (R01626, EC 2.3.1.39). Catalysed by [acyl-carrier-protein] S-malonyltransferase: fabD (JZ785_08430).
(3) From the substrate of step 1: Acetyl-CoA <=> Acetyl-[acyl-carrier protein]. Reaction R01624. No gene is listed for this step.
(4) Acetyl-[acyl-carrier protein] + Malonyl-[acyl-carrier protein] <=> Acetoacetyl-[acp]. Reaction R04355 (fabF, JZ785_24200), as in step 1 of module M00083.
- Alternative to steps 3-4: Acetyl-CoA + Malonyl-[acyl-carrier protein] <=> Acetoacetyl-[acp]. Acetyl-CoA + Malonyl-[acyl-carrier protein] <=> Acetoacetyl-[acp] + CoA + CO2 (R10707, EC 2.3.1.180). Catalysed by 3-oxoacyl-[acyl-carrier-protein] synthase III: JZ785_07100, JZ785_08435.

## dTDP-L-Rha biosynthesis, Glc-1P => dTDP-L-Rha (module M00793, complete in this genome)
(1) D-Glucose 1-phosphate <=> dTDP-glucose. dTTP + D-Glucose 1-phosphate <=> Diphosphate + dTDP-glucose (R02328, EC 2.7.7.24). Catalysed by glucose-1-phosphate thymidylyltransferase: JZ785_13445.
(2) dTDP-glucose <=> dTDP-4-oxo-6-deoxy-D-glucose. dTDP-glucose <=> dTDP-4-oxo-6-deoxy-D-glucose + H2O (R06513, EC 4.2.1.46). Catalysed by dTDP-glucose 4,6-dehydratase: rfbB (JZ785_13425).
(3) dTDP-4-oxo-6-deoxy-D-glucose <=> dTDP-4-dehydro-beta-L-rhamnose (R06514, EC 5.1.3.13). Catalysed by dTDP-4-dehydrorhamnose 3,5-epimerase: rfbC (JZ785_13415).
(4) dTDP-4-dehydro-beta-L-rhamnose <=> dTDP-L-rhamnose. dTDP-L-rhamnose + NADP+ <=> dTDP-4-dehydro-beta-L-rhamnose + NADPH + H+ (R02777, EC 1.1.1.133). Catalysed by dTDP-4-dehydrorhamnose reductase: rfbD (JZ785_13420).

## Lipoic acid biosynthesis, plants and bacteria, octanoyl-ACP => dihydrolipoyl-E2/H (module M00881, complete in this genome)
(1) Octanoyl-[acp] <=> [Lipoyl-carrier protein E2]-N6-octanoyl-L-lysine. Octanoyl-[acp] + Lipoyl-carrier protein E2 <=> [Lipoyl-carrier protein E2]-N6-octanoyl-L-lysine + Acyl-carrier protein (R12427, EC 2.3.1.181). Catalysed by lipoyl(octanoyl) transferase: lipB (JZ785_05810).
(2) [Lipoyl-carrier protein E2]-N6-octanoyl-L-lysine <=> Enzyme N6-(dihydrolipoyl)lysine. [Lipoyl-carrier protein E2]-N6-octanoyl-L-lysine + [Fe-S] cluster scaffold protein carrying a [4Fe-4S]2+ cluster + 2 S-Adenosyl-L-methionine + 2 Reduced [2Fe-2S] ferredoxin + 8 H+ <=> Enzyme N6-(dihydrolipoyl)lysine + [Fe-S] cluster scaffold protein + 2 Hydrogen sulfide + 4 Fe2+ + 2 L-Methionine + 2 5'-Deoxyadenosine + 2 Oxidized [2Fe-2S] ferredoxin (R12423, EC 2.8.1.8). Catalysed by lipoyl synthase: lipA (JZ785_05805).
(3) From the substrate of step 1: Octanoyl-[acp] <=> [Glycine cleavage system H]-N6-octanoyl-L-lysine. Octanoyl-[acp] + Glycine cleavage system H <=> [Glycine cleavage system H]-N6-octanoyl-L-lysine + Acyl-carrier protein (R12428, EC 2.3.1.181). Catalysed by lipoyl(octanoyl) transferase: lipB.
(4) [Glycine cleavage system H]-N6-octanoyl-L-lysine <=> Dihydrolipoylprotein. [Glycine cleavage system H]-N6-octanoyl-L-lysine + [Fe-S] cluster scaffold protein carrying a [4Fe-4S]2+ cluster + 2 S-Adenosyl-L-methionine + 2 Reduced [2Fe-2S] ferredoxin + 8 H+ <=> Dihydrolipoylprotein + [Fe-S] cluster scaffold protein + 2 Hydrogen sulfide + 4 Fe2+ + 2 L-Methionine + 2 5'-Deoxyadenosine + 2 Oxidized [2Fe-2S] ferredoxin (R12424, EC 2.8.1.8). Catalysed by lipoyl synthase: lipA.

## Proline metabolism (module M00972, complete in this genome)
(1) L-Ornithine <=> L-Glutamate 5-semialdehyde. L-Ornithine + 2-Oxoglutarate <=> L-Glutamate 5-semialdehyde + L-Glutamate (R00667, EC 2.6.1.13). Catalysed by ornithine--oxo-acid transaminase: JZ785_23685.
(2) L-Glutamate 5-semialdehyde <=> (S)-1-Pyrroline-5-carboxylate. L-Glutamate 5-semialdehyde <=> (S)-1-Pyrroline-5-carboxylate + H2O (R03314). Non-enzymatic.
(3) (S)-1-Pyrroline-5-carboxylate <=> L-Proline. L-Proline + NAD+ <=> (S)-1-Pyrroline-5-carboxylate + NADH + H+ (R01248, EC 1.5.1.2). Catalysed by pyrroline-5-carboxylate reductase: proC (JZ785_15665). Alternatively: L-Proline + NADP+ <=> (S)-1-Pyrroline-5-carboxylate + NADPH + H+ (R01251, EC 1.5.1.2). Catalysed by pyrroline-5-carboxylate reductase: proC.
(4) L-Proline <=> (S)-1-Pyrroline-5-carboxylate. L-Proline + Quinone <=> (S)-1-Pyrroline-5-carboxylate + Hydroquinone (R01253, EC 1.5.5.2). Catalysed by proline dehydrogenase: JZ785_11630.

## Thiamine salvage pathway, HMP/HET => TMP (module M00899, complete in this genome)
(1) 5-(2-Hydroxyethyl)-4-methylthiazole <=> 4-Methyl-5-(2-phosphooxyethyl)thiazole. ATP + 5-(2-Hydroxyethyl)-4-methylthiazole <=> ADP + 4-Methyl-5-(2-phosphooxyethyl)thiazole (R04448, EC 2.7.1.50). Catalysed by hydroxyethylthiazole kinase: thiM (JZ785_26040).
(2) New starting compound: 4-Amino-5-hydroxymethyl-2-methylpyrimidine <=> 4-Amino-2-methyl-5-(phosphooxymethyl)pyrimidine. ATP + 4-Amino-5-hydroxymethyl-2-methylpyrimidine <=> ADP + 4-Amino-2-methyl-5-(phosphooxymethyl)pyrimidine (R03471, EC 2.7.1.49). Catalysed by hydroxymethylpyrimidine/phosphomethylpyrimidine kinase: thiD (JZ785_17790).
(3) 4-Amino-2-methyl-5-(phosphooxymethyl)pyrimidine <=> 4-Amino-5-hydroxymethyl-2-methylpyrimidine diphosphate. ATP + 4-Amino-2-methyl-5-(phosphooxymethyl)pyrimidine <=> ADP + 4-Amino-5-hydroxymethyl-2-methylpyrimidine diphosphate (R04509, EC 2.7.4.7). Catalysed by hydroxymethylpyrimidine/phosphomethylpyrimidine kinase: thiD.
(4) 4-Amino-5-hydroxymethyl-2-methylpyrimidine diphosphate + 4-Methyl-5-(2-phosphooxyethyl)thiazole <=> Thiamin monophosphate. 4-Amino-5-hydroxymethyl-2-methylpyrimidine diphosphate + 4-Methyl-5-(2-phosphooxyethyl)thiazole <=> Diphosphate + Thiamin monophosphate (R03223, EC 2.5.1.3). Catalysed by thiamine-phosphate pyrophosphorylase: thiE (JZ785_03370), JZ785_17805, thiE (JZ785_26045).

## GDP-DDmanHep biosynthesis, sedoheptulose-7P => GDP-DDmanHep (module M01028, complete in this genome)
(1) Sedoheptulose 7-phosphate <=> D-glycero-alpha-D-manno-Heptose 7-phosphate (R09769, EC 5.3.1.28). Catalysed by D-sedoheptulose 7-phosphate isomerase: JZ785_20280, JZ785_22645.
(2) D-glycero-alpha-D-manno-Heptose 7-phosphate <=> D-glycero-alpha-D-manno-Heptose 1,7-bisphosphate. D-glycero-alpha-D-manno-Heptose 7-phosphate + ATP <=> D-glycero-alpha-D-manno-Heptose 1,7-bisphosphate + ADP (R09770, EC 2.7.1.168). Catalysed by D-glycero-alpha-D-manno-heptose-7-phosphate kinase: JZ785_20290.
(3) D-glycero-alpha-D-manno-Heptose 1,7-bisphosphate <=> D-glycero-alpha-D-manno-Heptose 1-phosphate. D-glycero-alpha-D-manno-Heptose 1,7-bisphosphate + H2O <=> D-glycero-alpha-D-manno-Heptose 1-phosphate + Orthophosphate (R09771, EC 3.1.3.83). Catalysed by D-glycero-D-manno-heptose 1,7-bisphosphate phosphatase: JZ785_05065, JZ785_20275.
(4) D-glycero-alpha-D-manno-Heptose 1-phosphate <=> GDP-D-glycero-alpha-D-manno-heptose. D-glycero-alpha-D-manno-Heptose 1-phosphate + GTP <=> GDP-D-glycero-alpha-D-manno-heptose + Diphosphate (R09772, EC 2.7.7.71). Catalysed by D-glycero-alpha-D-manno-heptose 1-phosphate guanylyltransferase: JZ785_20285.

## C10-C20 isoprenoid biosynthesis, bacteria (module M00364, complete in this genome)
(1) Dimethylallyl diphosphate + Isopentenyl diphosphate <=> Geranyl diphosphate. Dimethylallyl diphosphate + Isopentenyl diphosphate <=> Diphosphate + Geranyl diphosphate (R01658, EC 2.5.1.1). Catalysed by geranylgeranyl diphosphate synthase, type II: JZ785_05570.
(2) Geranyl diphosphate + Isopentenyl diphosphate <=> trans,trans-Farnesyl diphosphate. Geranyl diphosphate + Isopentenyl diphosphate <=> Diphosphate + trans,trans-Farnesyl diphosphate (R02003, EC 2.5.1.10). Catalysed by geranylgeranyl diphosphate synthase, type II: JZ785_05570.
(3) trans,trans-Farnesyl diphosphate + Isopentenyl diphosphate <=> Geranylgeranyl diphosphate. trans,trans-Farnesyl diphosphate + Isopentenyl diphosphate <=> Diphosphate + Geranylgeranyl diphosphate (R02061, EC 2.5.1.29). Catalysed by geranylgeranyl diphosphate synthase, type II: JZ785_05570.

## Proline biosynthesis, glutamate => proline (module M00015, complete in this genome)
(1) L-Glutamate <=> L-Glutamyl 5-phosphate. ATP + L-Glutamate <=> ADP + L-Glutamyl 5-phosphate (R00239, EC 2.7.2.11). Catalysed by glutamate 5-kinase: proB (JZ785_22255).
(2) L-Glutamyl 5-phosphate <=> L-Glutamate 5-semialdehyde. L-Glutamate 5-semialdehyde + Orthophosphate + NADP+ <=> L-Glutamyl 5-phosphate + NADPH + H+ (R03313, EC 1.2.1.41). Catalysed by glutamate-5-semialdehyde dehydrogenase: JZ785_22260.
(3) L-Glutamate 5-semialdehyde <=> (S)-1-Pyrroline-5-carboxylate. L-Glutamate 5-semialdehyde <=> (S)-1-Pyrroline-5-carboxylate + H2O (R03314). Non-enzymatic.
(4) (S)-1-Pyrroline-5-carboxylate <=> L-Proline. Reaction R01251 (proC), as in step 3 of module M00972.

## UDP-Glc biosynthesis, Glc => UDP-Glc (module M00549, complete in this genome)
(1) alpha-D-Glucose <=> alpha-D-Glucose 6-phosphate. Reaction R01786 (JZ785_06805, JZ785_15255, JZ785_20480, JZ785_22650, JZ785_25240, JZ785_26660), as in step 1 of module M00001.
(2) alpha-D-Glucose 6-phosphate <=> D-Glucose 1-phosphate. D-Glucose 1-phosphate <=> alpha-D-Glucose 6-phosphate (R00959, EC 5.4.2.2). Catalysed by phosphoglucomutase: JZ785_15645.
(3) D-Glucose 1-phosphate <=> UDP-glucose. UTP + D-Glucose 1-phosphate <=> Diphosphate + UDP-glucose (R00289, EC 2.7.7.9). Catalysed by UTP--glucose-1-phosphate uridylyltransferase: galU (JZ785_07545), galU (JZ785_22280).

## Pyruvate oxidation, pyruvate => acetyl-CoA (module M00307, complete in this genome)
(1) Pyruvate + Thiamin diphosphate => 2-(alpha-Hydroxyethyl)thiamine diphosphate. Pyruvate + Thiamin diphosphate <=> 2-(alpha-Hydroxyethyl)thiamine diphosphate + CO2 (R00014, EC 1.2.4.1, 2.2.1.6). Catalysed by pyruvate dehydrogenase E1 component subunit alpha: pdhA (JZ785_15040), pdhA (JZ785_22065), pdhA (JZ785_24660); pyruvate dehydrogenase E1 component subunit beta: JZ785_15045, JZ785_22070, JZ785_24665; acetolactate synthase I/II/III large subunit: JZ785_09200, ilvB, JZ785_20515; acetolactate synthase I/III small subunit: ilvN.
(2) 2-(alpha-Hydroxyethyl)thiamine diphosphate + Enzyme N6-(lipoyl)lysine <=> [Dihydrolipoyllysine-residue acetyltransferase] S-acetyldihydrolipoyllysine + Thiamin diphosphate (R03270, EC 1.2.4.1). Catalysed by pyruvate dehydrogenase E1 component subunit alpha: pdhA; pyruvate dehydrogenase E1 component subunit beta: JZ785_15045, JZ785_22070, JZ785_24665.
(3) [Dihydrolipoyllysine-residue acetyltransferase] S-acetyldihydrolipoyllysine => Acetyl-CoA + Enzyme N6-(dihydrolipoyl)lysine. Acetyl-CoA + Enzyme N6-(dihydrolipoyl)lysine <=> CoA + [Dihydrolipoyllysine-residue acetyltransferase] S-acetyldihydrolipoyllysine (R02569, EC 2.3.1.12). Catalysed by pyruvate dehydrogenase E2 component (dihydrolipoyllysine-residue acetyltransferase): JZ785_06870, JZ785_15050, JZ785_22075, JZ785_24670.
- Alternative to steps 1-3: Pyruvate <=> Acetyl-CoA. Pyruvate + CoA + NAD+ <=> Acetyl-CoA + CO2 + NADH + H+ (R00209, EC 1.2.1.104). Catalysed by pyruvate dehydrogenase E1 component subunit alpha: pdhA; pyruvate dehydrogenase E1 component subunit beta: JZ785_15045, JZ785_22070, JZ785_24665; dihydrolipoyl dehydrogenase: lpdA; pyruvate dehydrogenase E2 component (dihydrolipoyllysine-residue acetyltransferase): JZ785_06870, JZ785_15050, JZ785_22075, JZ785_24670. Alternatively: 2 Reduced ferredoxin + Acetyl-CoA + CO2 + 2 H+ <=> 2 Oxidized ferredoxin + Pyruvate + CoA (R01196, EC 1.2.7.1, 1.2.7.11). Catalysed by pyruvate ferredoxin oxidoreductase alpha subunit: JZ785_09220; pyruvate ferredoxin oxidoreductase gamma subunit: JZ785_09225; 2-oxoglutarate/2-oxoacid ferredoxin oxidoreductase subunit alpha: JZ785_10690, JZ785_14690, JZ785_17745; 2-oxoglutarate/2-oxoacid ferredoxin oxidoreductase subunit beta: JZ785_10695, JZ785_14685, JZ785_17740.
(4) Enzyme N6-(dihydrolipoyl)lysine <=> Enzyme N6-(lipoyl)lysine. Reaction R07618 (lpdA), as in step 6 of module M00009.

## Phosphatidylethanolamine (PE) biosynthesis, PA => PS => PE (module M00093, complete in this genome)
(1) Phosphatidate <=> CDP-diacylglycerol. CTP + Phosphatidate <=> Diphosphate + CDP-diacylglycerol (R01799, EC 2.7.7.41). Catalysed by phosphatidate cytidylyltransferase: JZ785_08040.
(2) CDP-diacylglycerol <=> Phosphatidylserine. CDP-diacylglycerol + L-Serine <=> CMP + Phosphatidylserine (R01800, EC 2.7.8.8). Catalysed by CDP-diacylglycerol---serine O-phosphatidyltransferase: pssA (JZ785_16800).
(3) Phosphatidylserine <=> Phosphatidylethanolamine. Phosphatidylserine <=> Phosphatidylethanolamine + CO2 (R02055, EC 4.1.1.65). Catalysed by phosphatidylserine decarboxylase: psd (JZ785_08510).

## Arginine biosynthesis, ornithine => arginine (module M00844, complete in this genome)
(1) Carbamoyl phosphate + L-Ornithine <=> L-Citrulline. Carbamoyl phosphate + L-Ornithine <=> Orthophosphate + L-Citrulline (R01398, EC 2.1.3.3). Catalysed by ornithine carbamoyltransferase: argF (JZ785_08985).
(2) L-Citrulline + L-Aspartate <=> N-(L-Arginino)succinate. ATP + L-Citrulline + L-Aspartate <=> AMP + Diphosphate + N-(L-Arginino)succinate (R01954, EC 6.3.4.5). Catalysed by argininosuccinate synthase: JZ785_08980.
(3) N-(L-Arginino)succinate <=> L-Arginine + Fumarate. N-(L-Arginino)succinate <=> Fumarate + L-Arginine (R01086, EC 4.3.2.1). Catalysed by argininosuccinate lyase: argH (JZ785_08975), argH (JZ785_20415).

## Cysteine biosynthesis, serine => cysteine (module M00021, complete in this genome)
(1) L-Serine <=> O-Acetyl-L-serine. L-Serine + Acetyl-CoA <=> O-Acetyl-L-serine + CoA (R00586, EC 2.3.1.30). Catalysed by serine O-acetyltransferase: JZ785_24710.
(2) O-Acetyl-L-serine + Hydrogen sulfide <=> L-Cysteine. O-Acetyl-L-serine + Hydrogen sulfide <=> L-Cysteine + Acetate (R00897, EC 2.5.1.47). Catalysed by cysteine synthase: cysK (JZ785_24855), cysK (JZ785_26070).

## Cobalamin biosynthesis, anaerobic, uroporphyrinogen III => sirohydrochlorin => cobyrinate a,c-diamide (module M00924, partly present)
(1) Uroporphyrinogen III <=> Precorrin 2. 2 S-Adenosyl-L-methionine + Uroporphyrinogen III <=> 2 S-Adenosyl-L-homocysteine + Precorrin 2 (R03194, EC 2.1.1.107). Catalysed by uroporphyrinogen III methyltransferase / synthase: cobA.
(2) Precorrin 2 <=> Sirohydrochlorin. Precorrin 2 + NAD+ <=> Sirohydrochlorin + NADH + H+ (R03947, EC 1.3.1.76). Catalysed by precorrin-2 dehydrogenase: JZ785_26115.
(3) Sirohydrochlorin <=> Cobalt-sirohydrochlorin. Reaction R05807. No gene is listed for this step.
(4) Cobalt-sirohydrochlorin <=> Cobalt-factor III. Cobalt-sirohydrochlorin + S-Adenosyl-L-methionine <=> Cobalt-factor III + S-Adenosyl-L-homocysteine (R05808, EC 2.1.1.151). Catalysed by precorrin-2/cobalt-factor-2 C20-methyltransferase: cobI (JZ785_03210).
(5) Cobalt-factor III <=> Cobalt-precorrin 4. S-Adenosyl-L-methionine + Cobalt-factor III + Reduced acceptor <=> S-Adenosyl-L-homocysteine + Cobalt-precorrin 4 + Acceptor (R11580, EC 2.1.1.272). Catalysed by cobalt-factor III methyltransferase: cobJ (JZ785_03185).
(6) Cobalt-precorrin 4 <=> Cobalt-precorrin 5A. Cobalt-precorrin 4 + S-Adenosyl-L-methionine <=> Cobalt-precorrin 5A + S-Adenosyl-L-homocysteine (R05810, EC 2.1.1.271). Catalysed by precorrin-4/cobalt-precorrin-4 C11-methyltransferase: cobM (JZ785_03215).
(7) Cobalt-precorrin 5A <=> Cobalt-precorrin 5B. Cobalt-precorrin 5A + H2O <=> Cobalt-precorrin 5B + Acetaldehyde (R07772, EC 3.7.1.12). Catalysed by cobalt-precorrin 5A hydrolase: JZ785_03220.
(8) Cobalt-precorrin 5B <=> Cobalt-precorrin 6. Cobalt-precorrin 5B + S-Adenosyl-L-methionine <=> Cobalt-precorrin 6 + S-Adenosyl-L-homocysteine (R07773, EC 2.1.1.195). Catalysed by cobalt-precorrin-5B (C1)-methyltransferase: JZ785_03200.
(9) Cobalt-precorrin 6 <=> Cobalt-dihydro-precorrin 6. Cobalt-precorrin 6 + NADH + H+ <=> Cobalt-dihydro-precorrin 6 + NAD+ (R05812, EC 1.3.1.106). Catalysed by precorrin-6A/cobalt-precorrin-6A reductase: cobK (JZ785_03190).
(10) Cobalt-dihydro-precorrin 6 <=> Cobalt-precorrin 7. Cobalt-dihydro-precorrin 6 + S-Adenosyl-L-methionine <=> Cobalt-precorrin 7 + S-Adenosyl-L-homocysteine + CO2 (R07774, EC 2.1.1.196). Catalysed by precorrin-6B C5,15-methyltransferase / cobalt-precorrin-6B C5,C15-methyltransferase: cbiE (JZ785_03205).
(11) Cobalt-precorrin 7 <=> Cobalt-precorrin 8. Cobalt-precorrin 7 + S-Adenosyl-L-methionine <=> Cobalt-precorrin 8 + S-Adenosyl-L-homocysteine (R07775, EC 2.1.1.289). Catalysed by precorrin-6B C5,15-methyltransferase / cobalt-precorrin-6B C5,C15-methyltransferase: cbiE.
(12) Cobalt-precorrin 8 <=> Cobyrinate (R05814, EC 5.4.99.60). Catalysed by precorrin-8X/cobalt-precorrin-8 methylmutase: JZ785_03195.
(13) Cobyrinate <=> Cob(II)yrinate a,c diamide. Cobyrinate + 2 L-Glutamine + 2 ATP + 2 H2O <=> Cob(II)yrinate a,c diamide + 2 L-Glutamate + 2 ADP + 2 Orthophosphate (R05815, EC 6.3.5.11). Catalysed by cobyrinic acid a,c-diamide synthase: JZ785_03225, JZ785_03435.

## De novo purine biosynthesis, PRPP + glutamine => IMP (module M00048, partly present)
(1) 5-Phospho-alpha-D-ribose 1-diphosphate + L-Glutamine <=> 5-Phosphoribosylamine. 5-Phosphoribosylamine + Diphosphate + L-Glutamate <=> L-Glutamine + 5-Phospho-alpha-D-ribose 1-diphosphate + H2O (R01072, EC 2.4.2.14). Catalysed by amidophosphoribosyltransferase: JZ785_23805.
(2) 5-Phosphoribosylamine <=> 5'-Phosphoribosylglycinamide. ATP + 5-Phosphoribosylamine + Glycine <=> ADP + Orthophosphate + 5'-Phosphoribosylglycinamide (R04144, EC 6.3.4.13). Catalysed by phosphoribosylamine---glycine ligase: purD (JZ785_23825).
(3) 5'-Phosphoribosylglycinamide <=> 5'-Phosphoribosyl-N-formylglycinamide. 10-Formyltetrahydrofolate + 5'-Phosphoribosylglycinamide <=> Tetrahydrofolate + 5'-Phosphoribosyl-N-formylglycinamide (R04325, EC 2.1.2.2). Catalysed by phosphoribosylglycinamide formyltransferase 1: purN (JZ785_23815).
(4) 5'-Phosphoribosyl-N-formylglycinamide <=> 2-(Formamido)-N1-(5'-phosphoribosyl)acetamidine. ATP + 5'-Phosphoribosyl-N-formylglycinamide + L-Glutamine + H2O <=> ADP + Orthophosphate + 2-(Formamido)-N1-(5'-phosphoribosyl)acetamidine + L-Glutamate (R04463, EC 6.3.5.3). Catalysed by phosphoribosylformylglycinamidine synthase subunit PurS: purS (JZ785_23790); phosphoribosylformylglycinamidine synthase subunit PurL: purL (JZ785_23800).
(5) 2-(Formamido)-N1-(5'-phosphoribosyl)acetamidine <=> Aminoimidazole ribotide. ATP + 2-(Formamido)-N1-(5'-phosphoribosyl)acetamidine <=> ADP + Orthophosphate + Aminoimidazole ribotide (R04208, EC 6.3.3.1). Catalysed by phosphoribosylformylglycinamidine cyclo-ligase: JZ785_23810.
(6) Aminoimidazole ribotide <=> 5-Carboxyamino-1-(5-phospho-D-ribosyl)imidazole. ATP + Aminoimidazole ribotide + HCO3- <=> ADP + Orthophosphate + 5-Carboxyamino-1-(5-phospho-D-ribosyl)imidazole (R07404, EC 6.3.4.18). Catalysed by 5-(carboxyamino)imidazole ribonucleotide synthase: purK (JZ785_23775).
(7) 5-Carboxyamino-1-(5-phospho-D-ribosyl)imidazole <=> 1-(5-Phospho-D-ribosyl)-5-amino-4-imidazolecarboxylate (R07405, EC 5.4.99.18). Catalysed by 5-(carboxyamino)imidazole ribonucleotide mutase: purE (JZ785_23770).
(8) 1-(5-Phospho-D-ribosyl)-5-amino-4-imidazolecarboxylate <=> 1-(5'-Phosphoribosyl)-5-amino-4-(N-succinocarboxamide)-imidazole. ATP + 1-(5-Phospho-D-ribosyl)-5-amino-4-imidazolecarboxylate + L-Aspartate <=> ADP + Orthophosphate + 1-(5'-Phosphoribosyl)-5-amino-4-(N-succinocarboxamide)-imidazole (R04591, EC 6.3.2.6). Catalysed by phosphoribosylaminoimidazole-succinocarboxamide synthase: JZ785_23785.
(9) 1-(5'-Phosphoribosyl)-5-amino-4-(N-succinocarboxamide)-imidazole <=> 1-(5'-Phosphoribosyl)-5-amino-4-imidazolecarboxamide. 1-(5'-Phosphoribosyl)-5-amino-4-(N-succinocarboxamide)-imidazole <=> Fumarate + 1-(5'-Phosphoribosyl)-5-amino-4-imidazolecarboxamide (R04559, EC 4.3.2.2). Catalysed by adenylosuccinate lyase: purB.
(10) 1-(5'-Phosphoribosyl)-5-amino-4-imidazolecarboxamide <=> 1-(5'-Phosphoribosyl)-5-formamido-4-imidazolecarboxamide. 10-Formyltetrahydrofolate + 1-(5'-Phosphoribosyl)-5-amino-4-imidazolecarboxamide <=> Tetrahydrofolate + 1-(5'-Phosphoribosyl)-5-formamido-4-imidazolecarboxamide (R04560, EC 2.1.2.3). Catalysed by phosphoribosylaminoimidazolecarboxamide formyltransferase / IMP cyclohydrolase: purH (JZ785_23820).
(11) 1-(5'-Phosphoribosyl)-5-formamido-4-imidazolecarboxamide <=> IMP. IMP + H2O <=> 1-(5'-Phosphoribosyl)-5-formamido-4-imidazolecarboxamide (R01127, EC 3.5.4.10). Catalysed by phosphoribosylaminoimidazolecarboxamide formyltransferase / IMP cyclohydrolase: purH.

## Reductive citrate cycle (Arnon-Buchanan cycle) (module M00173, partly present)
(1) Acetyl-CoA <=> Pyruvate. Reaction R01196 (JZ785_09220, JZ785_09225, JZ785_10690, JZ785_14690, JZ785_17745, JZ785_10695, JZ785_14685, JZ785_17740), as in the alternative to steps 1-3 of module M00307.
(2) Pyruvate <=> Phosphoenolpyruvate. ATP + Pyruvate + Orthophosphate <=> AMP + Phosphoenolpyruvate + Diphosphate (R00206, EC 2.7.9.1). Catalysed by pyruvate, orthophosphate dikinase: JZ785_01565.
(3) Phosphoenolpyruvate <=> Oxaloacetate. Orthophosphate + Oxaloacetate <=> H2O + Phosphoenolpyruvate + CO2 (R00345, EC 4.1.1.31). Catalysed by phosphoenolpyruvate carboxylase: ppc (JZ785_19175).
(4) Oxaloacetate <=> (S)-Malate. Reaction R00342 (mdh), as in step 10 of module M00009.
(5) (S)-Malate <=> Fumarate. Reaction R01082 (JZ785_13940, JZ785_11660), as in step 9 of module M00009.
(6) Fumarate <=> Succinate. Reaction R02164 (JZ785_12675, JZ785_13350, sdhA, sdhB, JZ785_05145, JZ785_12670, JZ785_13345, JZ785_12680, JZ785_13355), as in step 8 of module M00009.
(7) Succinate <=> Succinyl-CoA. Reaction R00405 (sucD, sucC), as in step 7 of module M00009.
(8) Succinyl-CoA <=> 2-Oxoglutarate. Reaction R01197 (JZ785_10690, JZ785_14690, JZ785_17745, JZ785_10695, JZ785_14685, JZ785_17740, JZ785_17750, JZ785_17735), as in the alternative to steps 4-5 of module M00009.
(9) 2-Oxoglutarate <=> Isocitrate. Reaction R00267 (icd), as in step 3 of module M00009.
(10) Isocitrate <=> cis-Aconitate. Reaction R01900 (acnA), as in step 2 of module M00009.
(11) cis-Aconitate <=> Citrate. Reaction R01325 (acnA), as in step 2 of module M00009.
(12) Citrate <=> (3S)-Citryl-CoA. Reaction R01322. No gene is listed for this step.
(13) (3S)-Citryl-CoA <=> Oxaloacetate + Acetyl-CoA. Reaction R00354. No gene is listed for this step.

## Methionine salvage pathway (module M00034, partly present)
(1) L-Methionine <=> S-Adenosyl-L-methionine. Orthophosphate + Diphosphate + S-Adenosyl-L-methionine <=> ATP + L-Methionine + H2O (R00177, EC 2.5.1.6). Catalysed by S-adenosylmethionine synthetase: JZ785_15615.
(2) S-Adenosyl-L-methionine <=> S-Adenosylmethioninamine. Reaction R00178 (JZ785_26955), as in step 3 of module M00133.
(3) S-Adenosylmethioninamine <=> 5'-Methylthioadenosine. Reaction R01920 (speE), as in step 4 of module M00133.
(4) 5'-Methylthioadenosine <=> 5-Methylthio-D-ribose. 5'-Methylthioadenosine + H2O <=> Adenine + 5-Methylthio-D-ribose (R01401, EC 3.2.2.9). Catalysed by adenosylhomocysteine nucleosidase: JZ785_05165, JZ785_17890.
(5) 5-Methylthio-D-ribose <=> S-Methyl-5-thio-D-ribose 1-phosphate. Reaction R04143. No gene is listed for this step.
- Alternative to steps 4-5: 5'-Methylthioadenosine <=> S-Methyl-5-thio-D-ribose 1-phosphate. 5'-Methylthioadenosine + Orthophosphate <=> Adenine + S-Methyl-5-thio-D-ribose 1-phosphate (R01402, EC 2.4.2.28). Catalysed by purine-nucleoside/S-methyl-5'-thioadenosine phosphorylase / adenosine deaminase: pgeF (JZ785_08715).
(6) S-Methyl-5-thio-D-ribose 1-phosphate <=> S-Methyl-5-thio-D-ribulose 1-phosphate (R04420, EC 5.3.1.23). Catalysed by methylthioribose-1-phosphate isomerase: mtnA (JZ785_06400).
(7) S-Methyl-5-thio-D-ribulose 1-phosphate <=> 2,3-Diketo-5-methylthiopentyl-1-phosphate. S-Methyl-5-thio-D-ribulose 1-phosphate <=> 2,3-Diketo-5-methylthiopentyl-1-phosphate + H2O (R07392, EC 4.2.1.109). Catalysed by methylthioribulose-1-phosphate dehydratase: mtnB (JZ785_14595).
(8) 2,3-Diketo-5-methylthiopentyl-1-phosphate <=> 2-Hydroxy-3-keto-5-methylthiopentenyl-1-phosphate (R07393, EC 5.3.2.5). Catalysed by 2,3-diketo-5-methylthiopentyl-1-phosphate enolase: JZ785_14605.
(9) 2-Hydroxy-3-keto-5-methylthiopentenyl-1-phosphate <=> 1,2-Dihydroxy-5-(methylthio)pent-1-en-3-one. 2-Hydroxy-3-keto-5-methylthiopentenyl-1-phosphate + H2O <=> 1,2-Dihydroxy-5-(methylthio)pent-1-en-3-one + Orthophosphate (R07394, EC 3.1.3.87). Catalysed by 2-hydroxy-3-keto-5-methylthiopentenyl-1-phosphate phosphatase: JZ785_14600.
(10) 1,2-Dihydroxy-5-(methylthio)pent-1-en-3-one <=> 4-Methylthio-2-oxobutanoic acid. 1,2-Dihydroxy-5-(methylthio)pent-1-en-3-one + Oxygen <=> 4-Methylthio-2-oxobutanoic acid + Formate (R07364, EC 1.13.11.54). Catalysed by 1,2-dihydroxy-3-keto-5-methylthiopentene dioxygenase: JZ785_14610.
(11) 4-Methylthio-2-oxobutanoic acid => L-Methionine. Reaction R07396 or R12507. No gene is listed for this step.

## Tetrahydrofolate biosynthesis, GTP => THF (module M00126, partly present)
(1) GTP <=> Formamidopyrimidine nucleoside triphosphate. Reaction R00428 (folE), as in step 1 of module M00988.
(2) Formamidopyrimidine nucleoside triphosphate <=> 2,5-Diaminopyrimidine nucleoside triphosphate. Reaction R05046 (folE), as in step 2 of module M00988.
(3) 2,5-Diaminopyrimidine nucleoside triphosphate <=> 2,5-Diamino-6-(5'-triphosphoryl-3',4'-trihydroxy-2'-oxopentyl)-amino-4-oxopyrimidine. Reaction R05048 (folE), as in step 3 of module M00988.
(4) 2,5-Diamino-6-(5'-triphosphoryl-3',4'-trihydroxy-2'-oxopentyl)-amino-4-oxopyrimidine <=> 7,8-Dihydroneopterin 3'-triphosphate. Reaction R04639 (folE), as in step 4 of module M00988.
(5) 7,8-Dihydroneopterin 3'-triphosphate <=> Dihydroneopterin phosphate. Reaction R04638. No gene is listed for this step.
(6) Dihydroneopterin phosphate <=> 7,8-Dihydroneopterin. Reaction R04621. No gene is listed for this step.
(7) 7,8-Dihydroneopterin <=> 6-(Hydroxymethyl)-7,8-dihydropterin. 7,8-Dihydroneopterin <=> Glycolaldehyde + 6-(Hydroxymethyl)-7,8-dihydropterin (R03504, EC 4.1.2.25). Catalysed by 7,8-dihydroneopterin aldolase/epimerase/oxygenase: folB (JZ785_11925).
(8) 6-(Hydroxymethyl)-7,8-dihydropterin <=> 6-Hydroxymethyl-7,8-dihydropterin diphosphate. ATP + 6-(Hydroxymethyl)-7,8-dihydropterin <=> AMP + 6-Hydroxymethyl-7,8-dihydropterin diphosphate (R03503, EC 2.7.6.3). Catalysed by 2-amino-4-hydroxy-6-hydroxymethyldihydropteridine diphosphokinase: folK (JZ785_16880).
(9) From the product of step 7: 6-(Hydroxymethyl)-7,8-dihydropterin <=> Dihydropteroate. 6-(Hydroxymethyl)-7,8-dihydropterin + 4-Aminobenzoate <=> Dihydropteroate + H2O (R03066, EC 2.5.1.15). Catalysed by dihydropteroate synthase: folP (JZ785_16885).
(10) From the product of step 8: 6-Hydroxymethyl-7,8-dihydropterin diphosphate <=> Dihydropteroate. 6-Hydroxymethyl-7,8-dihydropterin diphosphate + 4-Aminobenzoate <=> Diphosphate + Dihydropteroate (R03067, EC 2.5.1.15). Catalysed by dihydropteroate synthase: folP.
(11) Dihydropteroate <=> Dihydrofolate. ATP + Dihydropteroate + L-Glutamate <=> ADP + Orthophosphate + Dihydrofolate (R02237, EC 6.3.2.12, 6.3.2.17). Catalysed by dihydrofolate synthase / folylpolyglutamate synthase: JZ785_05290, JZ785_26820.
(12) Dihydrofolate <=> Tetrahydrofolate. Reaction R00936 or R00939. No gene is listed for this step.

## Histidine biosynthesis, PRPP => histidine (module M00026, partly present)
(1) 5-Phospho-alpha-D-ribose 1-diphosphate <=> 1-(5-Phospho-D-ribosyl)-ATP. 1-(5-Phospho-D-ribosyl)-ATP + Diphosphate <=> ATP + 5-Phospho-alpha-D-ribose 1-diphosphate (R01071, EC 2.4.2.17). Catalysed by ATP phosphoribosyltransferase: JZ785_12275; ATP phosphoribosyltransferase regulatory subunit: JZ785_12280.
(2) 1-(5-Phospho-D-ribosyl)-ATP <=> Phosphoribosyl-AMP. 1-(5-Phospho-D-ribosyl)-ATP + H2O <=> Phosphoribosyl-AMP + Diphosphate (R04035, EC 3.6.1.31). Catalysed by phosphoribosyl-AMP cyclohydrolase / phosphoribosyl-ATP pyrophosphohydrolase: JZ785_12245.
(3) Phosphoribosyl-AMP <=> 5-(5-Phospho-D-ribosylaminoformimino)-1-(5-phosphoribosyl)-imidazole-4-carboxamide. Phosphoribosyl-AMP + H2O <=> 5-(5-Phospho-D-ribosylaminoformimino)-1-(5-phosphoribosyl)-imidazole-4-carboxamide (R04037, EC 3.5.4.19). Catalysed by phosphoribosyl-AMP cyclohydrolase / phosphoribosyl-ATP pyrophosphohydrolase: JZ785_12245.
(4) 5-(5-Phospho-D-ribosylaminoformimino)-1-(5-phosphoribosyl)-imidazole-4-carboxamide <=> N-(5'-Phospho-D-1'-ribulosylformimino)-5-amino-1-(5''-phospho-D-ribosyl)-4-imidazolecarboxamide (R04640, EC 5.3.1.16). Catalysed by phosphoribosylformimino-5-aminoimidazole carboxamide ribotide isomerase: hisA (JZ785_12255).
(5) N-(5'-Phospho-D-1'-ribulosylformimino)-5-amino-1-(5''-phospho-D-ribosyl)-4-imidazolecarboxamide <=> D-erythro-1-(Imidazol-4-yl)glycerol 3-phosphate. N-(5'-Phospho-D-1'-ribulosylformimino)-5-amino-1-(5''-phospho-D-ribosyl)-4-imidazolecarboxamide + L-Glutamine <=> D-erythro-1-(Imidazol-4-yl)glycerol 3-phosphate + 1-(5'-Phosphoribosyl)-5-amino-4-imidazolecarboxamide + L-Glutamate (R04558, EC 4.3.2.10). Catalysed by imidazole glycerol-phosphate synthase subunit HisF: hisF (JZ785_12250); imidazole glycerol-phosphate synthase subunit HisH: hisH (JZ785_12260).
(6) D-erythro-1-(Imidazol-4-yl)glycerol 3-phosphate <=> 3-(Imidazol-4-yl)-2-oxopropyl phosphate. D-erythro-1-(Imidazol-4-yl)glycerol 3-phosphate <=> 3-(Imidazol-4-yl)-2-oxopropyl phosphate + H2O (R03457, EC 4.2.1.19). Catalysed by imidazoleglycerol-phosphate dehydratase: hisB (JZ785_12265).
(7) 3-(Imidazol-4-yl)-2-oxopropyl phosphate <=> L-Histidinol phosphate. L-Histidinol phosphate + 2-Oxoglutarate <=> 3-(Imidazol-4-yl)-2-oxopropyl phosphate + L-Glutamate (R03243, EC 2.6.1.9). Catalysed by histidinol-phosphate aminotransferase: hisC (JZ785_05105), JZ785_14615.
(8) L-Histidinol phosphate <=> L-Histidinol. Reaction R03013. No gene is listed for this step.
(9) L-Histidinol <=> L-Histidinal. L-Histidinol + NAD+ <=> L-Histidinal + NADH + H+ (R03012, EC 1.1.1.23). Catalysed by histidinol dehydrogenase: hisD (JZ785_12270).
(10) L-Histidinal <=> L-Histidine. L-Histidinal + H2O + NAD+ <=> L-Histidine + NADH + H+ (R01163, EC 1.1.1.23). Catalysed by histidinol dehydrogenase: hisD.

## Menaquinone biosynthesis, chorismate (+ polyprenyl-PP) => menaquinol (module M00116, partly present)
(1) Chorismate <=> Isochorismate (R01717, EC 5.4.4.2). Catalysed by salicylate biosynthesis isochorismate synthase: JZ785_04845.
(2) Isochorismate <=> 2-Succinyl-5-enolpyruvyl-6-hydroxy-3-cyclohexene-1-carboxylate. Isochorismate + 2-Oxoglutarate <=> 2-Succinyl-5-enolpyruvyl-6-hydroxy-3-cyclohexene-1-carboxylate + CO2 (R08165, EC 2.2.1.9). Catalysed by 2-succinyl-5-enolpyruvyl-6-hydroxy-3-cyclohexene-1-carboxylate synthase: menD (JZ785_04850).
(3) 2-Succinyl-5-enolpyruvyl-6-hydroxy-3-cyclohexene-1-carboxylate <=> (1R,6R)-6-Hydroxy-2-succinylcyclohexa-2,4-diene-1-carboxylate. 2-Succinyl-5-enolpyruvyl-6-hydroxy-3-cyclohexene-1-carboxylate <=> (1R,6R)-6-Hydroxy-2-succinylcyclohexa-2,4-diene-1-carboxylate + Pyruvate (R08166, EC 4.2.99.20). Catalysed by 2-succinyl-6-hydroxy-2,4-cyclohexadiene-1-carboxylate synthase: menH (JZ785_04855).
(4) (1R,6R)-6-Hydroxy-2-succinylcyclohexa-2,4-diene-1-carboxylate <=> 2-Succinylbenzoate. 2-Succinylbenzoate + H2O <=> (1R,6R)-6-Hydroxy-2-succinylcyclohexa-2,4-diene-1-carboxylate (R04031, EC 4.2.1.113). Catalysed by o-succinylbenzoate synthase: menC (JZ785_15415).
(5) 2-Succinylbenzoate <=> 2-Succinylbenzoyl-CoA. ATP + 2-Succinylbenzoate + CoA <=> AMP + Diphosphate + 2-Succinylbenzoyl-CoA (R04030, EC 6.2.1.26). Catalysed by o-succinylbenzoate---CoA ligase: menE (JZ785_04840).
(6) 2-Succinylbenzoyl-CoA <=> 1,4-Dihydroxy-2-naphthoyl-CoA. 2-Succinylbenzoyl-CoA <=> 1,4-Dihydroxy-2-naphthoyl-CoA + H2O (R07263, EC 4.1.3.36). Catalysed by naphthoate synthase: menB (JZ785_04835).
(7) 1,4-Dihydroxy-2-naphthoyl-CoA <=> 1,4-Dihydroxy-2-naphthoate. 1,4-Dihydroxy-2-naphthoyl-CoA + H2O <=> 1,4-Dihydroxy-2-naphthoate + CoA (R07262, EC 3.1.2.28). Catalysed by 1,4-dihydroxy-2-naphthoyl-CoA hydrolase: JZ785_11020.
